One subsystem of The Consensus Genome-Scale Metabolic Model of Yeast (rpazuki/Organisms-Of-Interest), a genome-scale metabolic model of an organism or community that the file does not name: 17 reactions and 9 genes.

1. aldehyde dehydrogenase (acetaldehyde, NADP), EC 1.2.1.4
   acetaldehyde + H2O + NADP(+) -> acetate + 2 H+ + NADPH  (cytoplasm)
   Genes: YER073W [Fusarium_graminearum@Seq_10488] or YER073W [Fusarium_graminearum@Seq_11692] or YER073W [Fusarium_graminearum@Seq_5634]
   Evidence: PMID 15256563

2. aldehyde dehydrogenase (acetylaldehyde, NAD), EC 1.2.1.5
   acetaldehyde + H2O + NAD -> acetate + 2 H+ + NADH  (mitochondrion)
   Genes: YER073W [Fusarium_graminearum@Seq_10488] or YER073W [Fusarium_graminearum@Seq_11692] or YER073W [Fusarium_graminearum@Seq_5634]
   Evidence: PMID 15256563

3. aldehyde dehydrogenase (acetylaldehyde, NADP), EC 1.2.1.5
   acetaldehyde + H2O + NADP(+) -> acetate + 2 H+ + NADPH  (mitochondrion)
   Genes: YER073W [Fusarium_graminearum@Seq_10488] or YER073W [Fusarium_graminearum@Seq_11692] or YER073W [Fusarium_graminearum@Seq_5634]
   Evidence: PMID 15256563

4. aldehyde dehydrogenase (indole-3-acetaldehyde, NAD), EC 1.2.1.5
   H2O + indol-3-ylacetaldehyde + NAD -> 2 H+ + indole-3-acetate + NADH  (mitochondrion)
   Genes: YER073W [Fusarium_graminearum@Seq_10488] or YER073W [Fusarium_graminearum@Seq_11692] or YER073W [Fusarium_graminearum@Seq_5634]

5. aldehyde dehydrogenase (indole-3-acetaldehyde, NADP), EC 1.2.1.4
   H2O + indol-3-ylacetaldehyde + NADP(+) -> 2 H+ + indole-3-acetate + NADPH  (cytoplasm)
   Genes: YER073W [Fusarium_graminearum@Seq_10488] or YER073W [Fusarium_graminearum@Seq_11692] or YER073W [Fusarium_graminearum@Seq_5634]

6. aldehyde dehydrogenase (indole-3-acetaldehyde, NADP), EC 1.2.1.5
   H2O + indol-3-ylacetaldehyde + NADP(+) -> 2 H+ + indole-3-acetate + NADPH  (mitochondrion)
   Genes: YER073W [Fusarium_graminearum@Seq_10488] or YER073W [Fusarium_graminearum@Seq_11692] or YER073W [Fusarium_graminearum@Seq_5634]
   Evidence: PMID 9675847

7. aldehyde dehydrogenase (phenylacetaldehyde, NAD), EC 1.2.1.3
   H2O + NAD + phenylacetaldehyde -> 2 H+ + NADH + phenylacetic acid  (cytoplasm)
   Genes: YMR170C [Fusarium_graminearum@Seq_10639] or YMR170C [Fusarium_graminearum@Seq_981]
   Evidence: PMID 8801420

8. Aminobutyraldehyde dehydrogenase, EC 1.2.1.5
   4-aminobutanal + H2O + NAD -> gamma-aminobutyrate + 2 H+ + NADH  (mitochondrion)
   Genes: YER073W [Fusarium_graminearum@Seq_10488] or YER073W [Fusarium_graminearum@Seq_11692] or YER073W [Fusarium_graminearum@Seq_5634]

9. poylamine oxidase, EC 1.5.3.17
   H2O + N(1)-acetylspermine + oxygen -> 3-aminopropanal + hydrogen peroxide + N(1)-acetylspermidine  (cytoplasm)
   Genes: YMR020W [Fusarium_graminearum@Seq_5273]
   Evidence: PMID 12670477

10. aldehyde dehydrogenase (3-aminopropanal, NAD), EC 1.2.1.3
   3-aminopropanal + H2O + NAD -> beta-alanine + 2 H+ + NADH  (cytoplasm)
   Genes: YMR170C [Fusarium_graminearum@Seq_10639] or YMR110C [Fusarium_graminearum@Seq_3276] or YMR170C [Fusarium_graminearum@Seq_981]
   Evidence: PMID 12586697

11. pantothenate synthase, EC 6.3.2.1
   (R)-pantoate + ATP + beta-alanine -> (R)-pantothenate + AMP + diphosphate + H+  (cytoplasm)
   Genes: YER013W [Fusarium_graminearum@Seq_1224] or YER013W [Fusarium_graminearum@Seq_2321] or YER013W [Fusarium_graminearum@Seq_3478] or YER013W [Fusarium_graminearum@Seq_4738] or YER013W [Fusarium_graminearum@Seq_6926] or YER013W [Fusarium_graminearum@Seq_8588]

12. polyamine oxidase, EC 1.5.3.17
   H2O + N(1)-acetylspermidine + oxygen -> 3-aminopropanal + hydrogen peroxide + N-acetylputrescine  (cytoplasm)
   Genes: YMR020W [Fusarium_graminearum@Seq_5273]
   Evidence: PMID 12670477

13. poylamine oxidase, EC 1.5.3.17
   H2O + oxygen + spermine -> 3-aminopropanal + hydrogen peroxide + spermidine  (cytoplasm)
   Genes: YMR020W [Fusarium_graminearum@Seq_5273]
   Evidence: PMID 12670477

14. spermidine synthase, EC 2.5.1.16
   putrescine + S-adenosylmethioninamine -> 5'-S-methyl-5'-thioadenosine + H+ + spermidine  (cytoplasm)
   Genes: YPR069C [Fusarium_graminearum@Seq_7615] or Fusarium_graminearum@Seq_4151

15. acetaldehyde dehydrogenase, EC 1.2.1.3
   acetaldehyde + H2O + NAD -> acetate + H+ + NADH  (cytoplasm)
   Genes: YER073W [Fusarium_graminearum@Seq_10488] or YMR170C [Fusarium_graminearum@Seq_10639] or YER073W [Fusarium_graminearum@Seq_11692] or YMR110C [Fusarium_graminearum@Seq_3276] or YER073W [Fusarium_graminearum@Seq_5634] or YMR170C [Fusarium_graminearum@Seq_981]

16. 4-aminobutyrate transaminase, EC 2.6.1.19
   2-oxoglutarate + gamma-aminobutyrate -> L-glutamate + succinic semialdehyde  (cytoplasm)
   Genes: YGR019W [Fusarium_graminearum@Seq_10011] or YGR019W [Fusarium_graminearum@Seq_5944]
   Evidence: PMID 10590462

17. glutamate decarboxylase, EC 4.1.1.15
   H+ + L-glutamate -> CO2 + gamma-aminobutyrate  (cytoplasm)
   Genes: YMR250W [Fusarium_graminearum@Seq_6047]
   Evidence: PMID 11031268

Subsystem: beta-Alanine metabolism